gapfilled_cpd15352_c0 (C-CoMP-STC/GEM-mit1002): D-Alanine metabolism
Organism: an organism or community that the file does not name
3 reactions and 3 genes.
The model file names no subsystems; reactions are grouped by the subsystem or pathway that their identifiers have in BiGG, VMH, KEGG or MetaCyc, so a group may be only a fragment of its pathway.

- L-Alanine <-> D-Alanine in the cytosol. alanine racemase (EC 5.1.1.1), encoded by 527.
- 2-Oxoglutarate + D-Alanine <-> Pyruvate + D-Glutamate in the cytosol. D-Alanine:2-oxoglutarate aminotransferase (EC 2.6.1.21), encoded by 2211.
- ATP + 2 D-Alanine -> ADP + Phosphate + H+ + Ala-Ala in the cytosol. D-AlanineD-Alanine ligase (ADP-forming) (EC 6.3.2.4), encoded by 2920.